1749074.0 (lanl/friendlyNets): Methane metabolism
Organism: Mycoplasma sp. (ex Biomphalaria glabrata)
3 reactions and 3 genes.
The model file names no subsystems; reactions are grouped by the subsystem or pathway that their identifiers have in BiGG, VMH, KEGG or MetaCyc, so a group may be only a fragment of its pathway.

1. ATP:D-fructose-6-phosphate 1-phosphotransferase, EC 2.7.1.11
   D-fructose-6-phosphate + ATP => D-fructose-1,6-bisphosphate + ADP + H+  (cytosol)
   Genes: WP_085056362.1

2. D-Fructose-1,6-bisphosphate 1-phosphohydrolase, EC 3.1.3.11
   H2O + D-fructose-1,6-bisphosphate => Phosphate + D-fructose-6-phosphate  (cytosol)
   Genes: WP_085056241.1

3. D-fructose-1,6-bisphosphate D-glyceraldehyde-3-phosphate-lyase (glycerone-phosphate-forming), EC 4.1.2.13
   D-fructose-1,6-bisphosphate <=> Glycerone-phosphate + Glyceraldehyde3-phosphate  (cytosol)
   Genes: WP_085056185.1

Genes: WP_085056362.1, WP_085056241.1, WP_085056185.1